One subsystem of AGORA2 Staphylococcus aureus A9781, a genome-scale metabolic model of Staphylococcus aureus A9781, version 2.01: 7 reactions and 8 genes.

1. 1-pyrroline-5-carboxylate dehydrogenase, EC 1.5.1.12
   1-Pyrroline-5-carboxylate + 2 H2O + NAD+ => L-glutamate + H+ + NADH  (cytosol)
   Genes: SAOG_RS10545

2. Glutamine Synthetase, EC 6.3.1.2
   ATP + L-glutamate + Ammonium => ADP + L-glutamine + H+ + phosphate  (cytosol)
   Genes: 553596.3.2569_18.peg

3. L-Glutamate:NADP+ oxidoreductase (transaminating), EC 1.4.1.13
   2 L-glutamate + NADP+ <=> 2-Oxoglutarate + L-glutamine + H+ + NADPH  (cytosol)
   Genes: unknown gene and SAOG_RS15820

4. D-alanine transaminase, EC 2.6.1.21
   2-Oxoglutarate + D-alanine <=> D-Glutamate + Pyruvate  (cytosol)
   Genes: SAOG_RS09550

5. glutamate racemase, EC 5.1.1.3
   D-Glutamate <=> L-glutamate  (cytosol)
   Genes: 553596.3.2038.peg

6. glutamate synthase (NADH2), EC 1.4.1.13
   2-Oxoglutarate + L-glutamine + H+ + NADH => 2 L-glutamate + NAD+  (cytosol)
   Genes: 553596.3.2331_2.peg or 553596.3.2332_1.peg or 553596.3.2333_1.peg

7. 1-pyrroline-5-carboxylate dehydrogenase, EC 1.5.1.12
   L-Glutamate 5-semialdehyde + H2O + NAD+ => L-glutamate + 2 H+ + NADH  (cytosol)
   Genes: SAOG_RS10545

Subsystem: Glutamate metabolism